Glycolate, glyoxylate interconversions in Ralstonia pseudosolanacearum GMI1000
Subsystem of Ralstonia_solanacearum_GMI1000_SEED_model (yw595/SEED), a genome-scale metabolic model of Ralstonia pseudosolanacearum GMI1000. It holds 5 reactions and 5 genes.

1. D-Glycerate:NADP+ 2-oxidoreductase, EC 1.1.1.26
   NAD + Glycerate ⇌ NADH + H+ + Hydroxypyruvate  (cytosol)
   Genes: (peg.1034) or (peg.4385)

2. D-Glycerate:NADP+ 2-oxidoreductase, EC 1.1.1.79
   NADP + Glycerate ⇌ NADPH + H+ + Hydroxypyruvate  (cytosol)
   Genes: (peg.1034) or (peg.4385)

3. 2-Phosphoglycolate phosphohydrolase, EC 3.1.3.18
   H2O + 2-Phosphoglycolate → Phosphate + H+ + Glycolate  (cytosol)
   Genes: (peg.2141) or (peg.2880) or (peg.581)

4. Glycolate:NAD+ oxidoreductase, EC 1.1.1.26
   NAD + Glycolate ⇌ NADH + Glyoxalate + H+  (cytosol)
   Genes: (peg.1034) or (peg.4385)

5. Glycolate:NADP+ oxidoreductase, EC 1.1.1.79
   NADP + Glycolate ⇌ NADPH + Glyoxalate + H+  (cytosol)
   Genes: (peg.1034) or (peg.4385)

Genes: peg.1034, peg.4385, peg.2141, peg.2880, peg.581